Pyridoxin (Vitamin B6) Biosynthesis in Acinetobacter baylyi ADP1
Subsystem of Acinetobacter_sp._ADP1_SEED_model (yw595/SEED), a genome-scale metabolic model of Acinetobacter baylyi ADP1. It holds 7 reactions and 6 genes.

reaction | equation | compartment | EC | gene rule | PMID
D-erythrose 4-phosphate:NAD+ oxidoreductase | H2O + NAD + D-Erythrose4-phosphate <-> NADH + 2 H+ + 4-Phosphoerythronate | cytosol | 1.2.1.72 | peg.324 | -
4-phospho-D-erythronate:NAD+ 2-oxidoreductase | NAD + 4-Phosphoerythronate <-> NADH + H+ + 2-Oxo-3-hydroxy-4-phosphobutanoate | cytosol | 1.1.1.290 | peg.2437 | -
O-Phospho-4-hydroxy-L-threonine:2-oxoglutarate aminotransferase | 2-Oxoglutarate + 4-(Phosphonooxy)-threonine <-> L-Glutamate + 2-Oxo-3-hydroxy-4-phosphobutanoate | cytosol | 2.6.1.52 | peg.2419 | -
pyridoxine 5'-phosphate synthase | 1-deoxy-D-xylulose5-phosphate + 3-Amino-2-oxopropyl phosphate -> 2 H2O + Phosphate + 2 H+ + Pyridoxine phosphate | cytosol | 2.6.99.2 | peg.2355 | -
Pyridoxine 5-phosphate:oxygen oxidoreductase (deaminating) | O2 + Pyridoxine phosphate -> Pyridoxal phosphate + H2O2 | cytosol | 1.4.3.5 | peg.3162 | -
Pyridoxamine-5'-phosphate:oxygen oxidoreductase (deaminating) | H2O + O2 + Pyridoxamine phosphate -> NH3 + Pyridoxal phosphate + H2O2 | cytosol | 1.4.3.5 | peg.3162 | -
NAD-dependent threonine 4-phosphate dehydrogenase | NAD + 4-(Phosphonooxy)-threonine <-> NADH + H+ + 2-Amino-3-oxo-4-phosphonooxybutyrate | cytosol | 1.1.1.262 | peg.2731 | -